One subsystem of Path2Models BMID000000142577, a genome-scale metabolic model of Listeria monocytogenes SLCC2540: 1 reaction and 3 genes.
The model assigns no subsystems; reactions are grouped by the KEGG pathway of their KEGG reaction, so a group may be only a fragment of its pathway. Arrows are two-way because the pipeline did not curate directions.

1. beta-D-Glucosyl-2-coumarinate glucohydrolase, EC 3.2.1.21
   H2O + cis-beta-D-glucosyl-2-hydroxycinnamate <=> cis-2-coumarate + D-glucopyranose  (intracellular)
   Genes: LMOSLCC2540_0386 or LMOSLCC2540_1809 or LMOSLCC2540_2834

Subsystem: Phenylpropanoid biosynthesis